One subsystem of Path2Models BMID000000142127, a genome-scale metabolic model of Tetrapisispora blattae (strain ATCC 34711 / CBS 6284 / DSM 70876 / NBRC 10599 / NRRL Y-10934 / UCD 77-7): 2 reactions and 4 genes.
The model assigns no subsystems; reactions are grouped by the KEGG pathway of their KEGG reaction, so a group may be only a fragment of its pathway. Arrows are two-way because the pipeline did not curate directions.

1. retinol:NAD+ oxidoreductase, EC 1.1.1.1, 1.1.1.105
   H(+) + NADH(2-) + retinal <=> all-trans-retinol + NAD(+)  (intracellular)
   Genes: SFA1 or TBLA0E03430 or TBLA0E03440 or ADH3
   KEGG R02124

2. retinol: NADP+ oxidoreductase, EC 1.1.1.-, 1.1.1.105, 1.1.1.300
   H(+) + retinal + NADPH <=> all-trans-retinol + NADP(+)  (intracellular)
   Genes: SFA1 or TBLA0E03430 or TBLA0E03440 or ADH3
   KEGG R08379

Subsystem: Retinol metabolism